Model Exported from COBRA Toolbox (ankueken/concordant_complexes): genome-scale metabolic model of Arabidopsis thaliana
File AraCore_irreversibility_considered_final.xml in the GitHub repository ankueken/concordant_complexes.

The model has 549 reactions, 407 metabolites and 407 genes. Metabolites by compartment: unknownCompartment2 178, cytoplasm 122, mitochondrion 71, periplasm 34, lysosome 1, unknownCompartment3 1.

Subsystems (reactions, genes):
- transport: 124, 1
- export: 89, 1
- nucleotide metabolism: 20, 12
- pyruvate metabolism: 19, 19
- proline synthesis: 13, 8
- photorespiration: 11, 12
- histidine synthesis: 10, 11
- IMP synthesis: 10, 12
- starch degradation: 8, 10
- glycolysis: 8, 11
- import: 8, 1
- Shikimate pathway: 7, 10
- arginine synthesis: 7, 6
- glutamate synthesis: 7, 5
- glycine synthesis: 7, 11
- lysine synthesis: 7, 8
- starch synthesis: 6, 7
- cysteine synthesis: 6, 0
- isoleucine synthesis: 6, 5
- leucine synthesis: 6, 11
- methionine synthesis: 6, 11
- tryptophan synthesis: 6, 10
- light reactions: 5, 20
- Calvin-Benson cycle: 5, 0
- tricarboxylic acid cycle: 5, 10
- pentose phosphate pathway: 5, 15
- aspartate synthesis: 5, 8
- glutamate degradation: 5, 0
- proline degradation: 5, 3
- UMP synthesis: 5, 4
- Calvin-Benson cycle, glycolysis: 4, 2
- Calvin-Benson cycle, pentose phosphate pathway: 4, 0
- sucrose synthesis: 4, 0
- gluconeogenesis, glycolysis: 4, 6
- tricarboxylic acid cycle, glyoxylate cycle: 4, 8
- oxidative phosphorylation: 4, 52
- ADN salvage: 4, 4
- sulfur assimilation: 4, 4
- leucine synthesis, valine synthesis: 4, 2
- biomass reaction: 4, 1
- sucrose synthesis, gluconeogenesis, glycolysis: 3, 0
- sucrose degradation: 3, 6
- cellulose synthesis: 3, 10
- gluconeogenesis: 3, 6
- pyruvate decarboxylation: 3, 0
- pyrophosphate recycling: 3, 9
- THF recycling: 3, 4
- nitrate assimilation: 3, 1
- alanine synthesis: 3, 4
- glutamine synthesis: 3, 0
- methionine synthesis, threonine synthesis: 3, 1
- serine synthesis: 3, 6
- GMP synthesis: 3, 3
- maintenance: 3, 1
- trehalose synthesis: 2, 13
- photorespiration, glycine synthesis: 2, 2
- actyl-coenzyme A synthesis: 2, 1
- fatty acid synthesis: 2, 4
- carbon fixation: 2, 7
- methionine synthesis, THF recycling: 2, 0
- phenylalanine synthesis, tyrosine synthesis: 2, 4
- AMP synthesis: 2, 2
- starch degradation, sucrose degradation: 1, 1
- sucrose synthesis, sucrose degradation, gluconeogenesis: 1, 0
- sucrose synthesis, sucrose degradation: 1, 3
- sucrose synthesis, sucrose degradation, pyrophosphate recycling: 1, 2
- pyruvate decarboxylation, tricarboxylic acid cycle: 1, 0
- tricarboxylic acid cycle, oxidative phosphorylation: 1, 13
- PRPP synthesis: 1, 4
- TRX recycling: 1, 0
- arginine synthesis, UMP synthesis: 1, 2
- arginine synthesis, IMP synthesis, AMP synthesis: 1, 1
- asparagine synthesis, lysine synthesis, methionine synthesis: 1, 3
- isoleucine synthesis, leucine synthesis, valine synthesis: 1, 0
- lysine synthesis, methionine synthesis, threonine synthesis: 1, 0
- phenylalanine synthesis: 1, 6
- serine racemization: 1, 1
- threonine synthesis: 1, 0
- tyrosine synthesis: 1, 1
- valine synthesis: 1, 3
- CTP synthesis: 1, 5
- im-/export: 1, 1

Biomass reaction Carbon limiting biomass: 227.347 Starch, X+2 glucose units [unknownCompartment2] + 2.27742 Maltose [cytoplasm] + 33.8494 Glucose [cytoplasm] + 0.58559 Adenosine triphosphate [cytoplasm] + 0.61307 Uridine triphosphate [cytoplasm] + 45.3982 Sucrose [cytoplasm] + 14.7742 Fructose [cytoplasm] + 1.15818 Trehalose [cytoplasm] + 363.883 Cellulose, 2 repeat units [cytoplasm] + 1.30199 Succinate [mitochondrion] + 77.5839 Fumarate [mitochondrion] + 38.112 Malate [mitochondrion] + 0.31189 Shikimate [unknownCompartment2] + 779.97 Malonyl-acyl-carrier-protein [unknownCompartment2] + 14.6073 Ornithine [unknownCompartment2] + 45.7267 Glutamine [cytoplasm] + 90.6841 Aspartate [cytoplasm] + 103.376 Glutamate [cytoplasm] + 61.8204 Asparagine [cytoplasm] + 132.782 Serine [cytoplasm] + 27.9121 Cysteine [cytoplasm] + 0.15305 GABA, 4-Aminobutyrate [cytoplasm] + 125.429 Threonine [cytoplasm] + 245.77 Glycine [cytoplasm] + 30.3798 Methionine [cytoplasm] + 5.53164 Urea [mitochondrion] + 96.8832 Proline [cytoplasm] + 0.49638 Cytidine triphosphate [cytoplasm] + 0.40478 Guanosine triphosphate [cytoplasm] + 0.68091 2-Deoxyadenosine 5-triphosphate [cytoplasm] + 0.40366 2-Deoxycytidine 5-triphosphate [cytoplasm] + 0.37141 2-Deoxyguanosine 5-triphosphate [cytoplasm] + 0.69281 2-Deoxythymidine 5-triphosphate [cytoplasm] + 207.461 Alanine [cytoplasm] + 64.1977 Arginine [cytoplasm] + 92.8976 Lysine [cytoplasm] + 29.8197 Histidine [cytoplasm] + 80.5717 Isoleucine [cytoplasm] + 142.422 Leucine [cytoplasm] + 59.6508 Phenylalanine [cytoplasm] + 15.0859 Tryptophan [cytoplasm] + 42.3346 Tyrosine [cytoplasm] + 131.213 Valine [cytoplasm] => 2673.89 H+, proton [unknownCompartment2] + 779.97 Acyl-carrier protein [unknownCompartment2]

Biomass reaction Nitrogen limiting biomass: 335.543 Starch, X+2 glucose units [unknownCompartment2] + 5.37965 Maltose [cytoplasm] + 23.5392 Glucose [cytoplasm] + 0.62086 Adenosine triphosphate [cytoplasm] + 0.65 Uridine triphosphate [cytoplasm] + 87.0151 Sucrose [cytoplasm] + 10.6691 Fructose [cytoplasm] + 2.82436 Trehalose [cytoplasm] + 363.883 Cellulose, 2 repeat units [cytoplasm] + 1.62992 Succinate [mitochondrion] + 11.5874 Fumarate [mitochondrion] + 10.8986 Malate [mitochondrion] + 0.19059 Shikimate [unknownCompartment2] + 826.957 Malonyl-acyl-carrier-protein [unknownCompartment2] + 9.64682 Ornithine [unknownCompartment2] + 84.1204 Glutamine [cytoplasm] + 154.489 Aspartate [cytoplasm] + 176.895 Glutamate [cytoplasm] + 110.85 Asparagine [cytoplasm] + 224.023 Serine [cytoplasm] + 47.3624 Cysteine [cytoplasm] + 0.58323 GABA, 4-Aminobutyrate [cytoplasm] + 204.616 Threonine [cytoplasm] + 415.158 Glycine [cytoplasm] + 51.8182 Methionine [cytoplasm] + 10.3653 Urea [mitochondrion] + 164.003 Proline [cytoplasm] + 0.52628 Cytidine triphosphate [cytoplasm] + 0.42916 Guanosine triphosphate [cytoplasm] + 0.72193 2-Deoxyadenosine 5-triphosphate [cytoplasm] + 0.42798 2-Deoxycytidine 5-triphosphate [cytoplasm] + 0.39378 2-Deoxyguanosine 5-triphosphate [cytoplasm] + 0.73455 2-Deoxythymidine 5-triphosphate [cytoplasm] + 351.016 Alanine [cytoplasm] + 142.535 Arginine [cytoplasm] + 159.107 Lysine [cytoplasm] + 50.5994 Histidine [cytoplasm] + 136.842 Isoleucine [cytoplasm] + 241.743 Leucine [cytoplasm] + 101.656 Phenylalanine [cytoplasm] + 26.6481 Tryptophan [cytoplasm] + 71.7365 Tyrosine [cytoplasm] + 222.618 Valine [cytoplasm] => 5581.92 H+, proton [unknownCompartment2] + 826.957 Acyl-carrier protein [unknownCompartment2]